One subsystem of Path2Models BMID000000141178, a genome-scale metabolic model of Lactobacillus acidophilus (strain ATCC 700396 / NCK56 / N2 / NCFM): 1 reaction and 1 gene.
The model assigns no subsystems; reactions are grouped by the KEGG pathway of their KEGG reaction, so a group may be only a fragment of its pathway. Arrows are two-way because the pipeline did not curate directions.

1. D-glyceraldehyde-3-phosphate aldose-ketose-isomerase, EC 5.3.1.1
   glycerone phosphate <-> D-glyceraldehyde 3-phosphate  (intracellular)
   Genes: LBA0700

Subsystem: Inositol phosphate metabolism